De Novo Triacylglycerol Biosynthesis TG(20:0/i-20:0/8:0) (SMP0034313, PW035215)

Organism: Homo sapiens
Category: Metabolic

Description:
A triglyceride (TG, triacylglycerol, TAG, or triacylglyceride) is an ester derived from glycerol and three fatty acids. Triglycerides are the main constituents of body fat in humans and other animals, as well as vegetable fat. They are also present in the blood to enable the bidirectional transference of adipose fat and blood glucose from the liver, and are a major component of human skin oils. (Wikipedia) De novo biosynthesis of triglycerides is also known as the phosphatidic acid pathway, and it is mainly associated with the liver and adipose tissue. All membrane-localized enzymes are coloured dark green in the image. First, dihydroxyacetone phosphate (or glycerone phosphate) from glycolysis is used by the cytosolic enzyme glycerol-3-phosphate dehydrogenase [NAD(+)] to synthesize sn-glycerol 3-phosphate. Second, the mitochondrial outer membrane enzyme glycerol-3-phosphate acyltransferase esterifies an acyl-group to the sn-1 position of sn-glycerol 3-phosphate to form 1-acyl-sn-glycerol 3-phosphate (lysophosphatidic acid or LPA). The next three steps are localized to the endoplasmic reticulum membrane. The enzyme 1-acyl-sn-glycerol-3-phosphate acyltransferase converts LPA into phosphatidic acid (1,2-diacyl-sn-glycerol 3-phosphate) by esterifying an acyl-group to the sn-2 position of the glycerol backbone. Next, magnesium-dependent phosphatidate phosphatase catalyzes the conversion of phosphatidic acid into diacylglycerol. Last, the enzyme diacylglycerol O-acyltransferase synthesizes triacylglycerol from diacylglycerol and a fatty acyl-CoA.

Reactions and transport:
1. NADH + Dihydroxyacetone phosphate + Hydrogen Ion => NAD + Glycerol 3-phosphate; catalyst: Glycerol-3-phosphate dehydrogenase [NAD(+)], cytoplasmic (GPD1)
2. Eicosanoyl-CoA + Glycerol 3-phosphate => Coenzyme A + LPA(20:0/0:0); catalyst: Glycerol-3-phosphate acyltransferase 1, mitochondrial (GPAM)
3. LPA(20:0/0:0) + Isoeicosanoyl-CoA => Coenzyme A + PA(20:0/i-20:0); catalyst: 1-acyl-sn-glycerol-3-phosphate acyltransferase alpha (AGPAT1)
4. Water + PA(20:0/i-20:0) => DG(20:0/i-20:0/0:0) + Phosphate; catalyst: Phosphatidate phosphatase LPIN1 (LPIN1)
5. DG(20:0/i-20:0/0:0) + Octanoyl-CoA => Coenzyme A + TG(20:0/i-20:0/8:0); catalyst: Diacylglycerol O-acyltransferase 1 (DGAT1)

Linked pathways:
Glycolysis via Dihydroxyacetone phosphate

Proteins:
Glycerol-3-phosphate acyltransferase 1, mitochondrial (GPAM, Q9HCL2); Glycerol-3-phosphate dehydrogenase [NAD(+)], cytoplasmic (GPD1, P21695); 1-acyl-sn-glycerol-3-phosphate acyltransferase alpha (AGPAT1, Q99943); Diacylglycerol O-acyltransferase 1 (DGAT1, O75907); Phosphatidate phosphatase LPIN1 (LPIN1, Q14693)

Metabolites:
Coenzyme A; DG(20:0/i-20:0/0:0); Dihydroxyacetone phosphate; Eicosanoyl-CoA; Glycerol 3-phosphate; Hydrogen Ion; Isoeicosanoyl-CoA; LPA(20:0/0:0); NAD; NADH; Octanoyl-CoA; PA(20:0/i-20:0); Phosphate; TG(20:0/i-20:0/8:0); Water

References:
PMID 18238778, PMID 21873652, PMID 16214399, PMID 8944226, PMID 24549054, PMID 7772607, PMID 14702039, PMID 17974005